Cardiolipin Biosynthesis CL(i-13:0/18:2(9Z,11Z)/a-13:0/i-14:0) (SMP0054964, PW055872)

Organism: Homo sapiens
Category: Disease

Summary
Cardiolipin (CL) is an important component of the inner mitochondrial membrane where it constitutes about 20% of the total lipid composition. It is essential for the optimal function of numerous enzymes that are involved in mitochondrial energy metabolism. (Wikipedia) Cardiolipin biosynthesis occurs mainly in the mitochondria, but there also exists an alternative synthesis route for CDP-diacylglycerol that takes place in the endoplasmic reticulum. This second route may supplement this pathway. All membrane-localized enzymes are coloured dark green in the image. First, dihydroxyacetone phosphate (or glycerone phosphate) from glycolysis is used by the cytosolic enzyme glycerol-3-phosphate dehydrogenase [NAD(+)] to synthesize sn-glycerol 3-phosphate. Second, the mitochondrial outer membrane enzyme glycerol-3-phosphate acyltransferase esterifies an acyl-group to the sn-1 position of sn-glycerol 3-phosphate to form 1-acyl-sn-glycerol 3-phosphate (lysophosphatidic acid or LPA). Third, the enzyme 1-acyl-sn-glycerol-3-phosphate acyltransferase converts LPA into phosphatidic acid (PA or 1,2-diacyl-sn-glycerol 3-phosphate) by esterifying an acyl-group to the sn-2 position of the glycerol backbone. PA is then transferred to the inner mitochondrial membrane to continue cardiolipin synthesis. Fourth, magnesium-dependent phosphatidate cytidylyltransferase catalyzes the conversion of PA into CDP-diacylglycerol. Fifth, CDP-diacylglycerol--glycerol-3-phosphate 3-phosphatidyltransferase synthesizes phosphatidylglycerophosphate (PGP). Sixth, phosphatidylglycerophosphatase and protein-tyrosine phosphatase dephosphorylates PGP to form phosphatidylglycerol (PG). Last, cardiolipin synthase catalyzes the synthesis of cardiolipin by transferring a phosphatidyl group from a second CDP-diacylglycerol to PG. It requires a divalent metal cation cofactor. Newly synthesized cardiolipins undergo remodeling, a process carried out by the enzyme tafazzin. A mutated tafazzin gene disrupts this post-synthetic remodeling and causes Barth syndrome (BTHS), an X-linked human disease (PMID: 16973164). BTHS patients seem to lack acyl specificity and consequently, many potential cardiolipin species can exist (PMID: 16226238).

Reactions
1. NADH + Dihydroxyacetone phosphate + Hydrogen Ion => NAD + Glycerol 3-phosphate; enzyme: Glycerol-3-phosphate dehydrogenase [NAD(+)], cytoplasmic (GPD1)
2. Isotridecanoyl-CoA + Glycerol 3-phosphate => Coenzyme A + LPA(i-13:0/0:0); enzyme: Glycerol-3-phosphate acyltransferase 1, mitochondrial (GPAM)
3. LPA(i-13:0/0:0) + (9Z,11Z)-Octadecadienoyl-CoA => PA(i-13:0/18:2(9Z,11Z)) + Coenzyme A; enzyme: 1-acyl-sn-glycerol-3-phosphate acyltransferase epsilon (AGPAT5)
4. PA(i-13:0/18:2(9Z,11Z)) + Cytidine triphosphate => CDP-DG(i-13:0/18:2(9Z,11Z)) + Pyrophosphate; enzyme: Phosphatidate cytidylyltransferase 2 (CDS2); EC 2.7.7.41
5. CDP-DG(i-13:0/18:2(9Z,11Z)) + Glycerol 3-phosphate => Cytidine monophosphate + PGP(i-13:0/18:2(9Z,11Z)); enzyme: CDP-diacylglycerol--glycerol-3-phosphate 3-phosphatidyltransferase, mitochondrial (PGS1); EC 2.7.8.5
6. Water + PGP(i-13:0/18:2(9Z,11Z)) => PG(i-13:0/18:2(9Z,11Z)) + Phosphate; enzyme: Phosphatidylglycerophosphatase and protein-tyrosine phosphatase 1 (PTPMT1)
7. PG(i-13:0/18:2(9Z,11Z)) + CDP-DG(a-13:0/i-14:0) => CL(i-13:0/18:2(9Z,11Z)/a-13:0/i-14:0) + Cytidine monophosphate; enzyme: Cardiolipin synthase (CRLS1)

Linked pathways
Glycolysis via Dihydroxyacetone phosphate

Proteins
Phosphatidate cytidylyltransferase 2 (CDS2, O95674); Cardiolipin synthase (CRLS1, Q9UJA2); CDP-diacylglycerol--glycerol-3-phosphate 3-phosphatidyltransferase, mitochondrial (PGS1, Q32NB8); Glycerol-3-phosphate acyltransferase 1, mitochondrial (GPAM, Q9HCL2); Glycerol-3-phosphate dehydrogenase [NAD(+)], cytoplasmic (GPD1, P21695); Phosphatidylglycerophosphatase and protein-tyrosine phosphatase 1 (PTPMT1, Q8WUK0); 1-acyl-sn-glycerol-3-phosphate acyltransferase epsilon (AGPAT5, Q9NUQ2)

Metabolites
(9Z,11Z)-Octadecadienoyl-CoA; CDP-DG(a-13:0/i-14:0); CDP-DG(i-13:0/18:2(9Z,11Z)); CL(i-13:0/18:2(9Z,11Z)/a-13:0/i-14:0); Coenzyme A; Cytidine monophosphate; Cytidine triphosphate; Dihydroxyacetone phosphate; Glycerol 3-phosphate; Hydrogen Ion; Isotridecanoyl-CoA; LPA(i-13:0/0:0); NAD; NADH; PA(i-13:0/18:2(9Z,11Z)); PG(i-13:0/18:2(9Z,11Z)); PGP(i-13:0/18:2(9Z,11Z)); Phosphate; Pyrophosphate; Water

References
PMID 16678169, PMID 21173190, PMID 22409430, PMID 18238778, PMID 16460752, PMID 24549054, PMID 7772607, PMID 14702039, PMID 17974005